iYL1228 strain model KP12778: Membrane Lipid Metabolism
Organism: Klebsiella pneumoniae strain KP12778
41 reactions and 16 genes.

- FAD + Stearoyl-CoA (n-C18:0CoA) ⇌ FADH2 + Trans-Octadec-2-enoyl-CoA in the cytosol. Acyl-CoA dehydrogenase (octadecanoyl-CoA), encoded by fadE [KPN_00235].
- (S)-3-Hydroxyoctadecanoyl-CoA ⇌ H2O + Trans-Octadec-2-enoyl-CoA in the cytosol. 3-hydroxyacyl-CoA dehydratase (3-hydroxyoctadecanoyl-CoA) (EC 4.2.1.134, 4.2.1.17), encoded by fadB [KPN_04340] or yfcX [KPN_02723].
- (S)-3-Hydroxybutanoyl-CoA ⇌ Crotonoyl-CoA + H2O in the cytosol. 3-hydroxyacyl-CoA dehydratase (3-hydroxybutanoyl-CoA) (EC 4.2.1.150, 4.2.1.17, 4.2.1.55), encoded by yfcX [KPN_02723] or fadB [KPN_04340].
- Butanoyl-CoA + FAD ⇌ Crotonoyl-CoA + FADH2 in the cytosol. Acyl-CoA dehydrogenase (butanoyl-CoA) (EC 1.3.3.6, 1.3.8.1, 1.3.8.7), encoded by fadE [KPN_00235].
- (S)-3-Hydroxyhexanoyl-CoA ⇌ H2O + Trans-Hex-2-enoyl-CoA in the cytosol. 3-hydroxyacyl-CoA dehydratase (3-hydroxyhexanoyl-CoA) (EC 4.2.1.17, 4.2.1.74), encoded by yfcX [KPN_02723] or fadB [KPN_04340].
- FAD + Hexanoyl-CoA (n-C6:0CoA) ⇌ FADH2 + Trans-Hex-2-enoyl-CoA in the cytosol. Acyl-CoA dehydrogenase (hexanoyl-CoA) (EC 1.3.99.3), encoded by fadE [KPN_00235].
- (S)-3-Hydroxyoctanoyl-CoA ⇌ H2O + Trans-Oct-2-enoyl-CoA in the cytosol. 3-hydroxyacyl-CoA dehydratase (3-hydroxyoctanoyl-CoA) (EC 4.2.1.17, 4.2.1.74), encoded by yfcX [KPN_02723] or fadB [KPN_04340].
- FAD + Octanoyl-CoA (n-C8:0CoA) ⇌ FADH2 + Trans-Oct-2-enoyl-CoA in the cytosol. Acyl-CoA dehydrogenase (octanoyl-CoA) (EC 1.3.3.6, 1.3.8.7, 1.3.8.8), encoded by fadE [KPN_00235].
- (S)-3-Hydroxydecanoyl-CoA ⇌ Trans-Dec-2-enoyl-CoA + H2O in the cytosol. 3-hydroxyacyl-CoA dehydratase (3-hydroxydecanoyl-CoA) (EC 4.2.1.17, 4.2.1.74), encoded by fadB [KPN_04340] or yfcX [KPN_02723].
- Decanoyl-CoA (n-C10:0CoA) + FAD ⇌ Trans-Dec-2-enoyl-CoA + FADH2 in the cytosol. Acyl-CoA dehydrogenase (decanoyl-CoA) (EC 1.3.99.3), encoded by fadE [KPN_00235].
- (S)-3-Hydroxydodecanoyl-CoA ⇌ Trans-Dodec-2-enoyl-CoA + H2O in the cytosol. 3-hydroxyacyl-CoA dehydratase (3-hydroxydodecanoyl-CoA) (EC 4.2.1.17, 4.2.1.74), encoded by fadB [KPN_04340] or yfcX [KPN_02723].
- Dodecanoyl-CoA (n-C12:0CoA) + FAD ⇌ Trans-Dodec-2-enoyl-CoA + FADH2 in the cytosol. Acyl-CoA dehydrogenase (dodecanoyl-CoA) (EC 1.3.3.6, 1.3.8.7, 1.3.8.8), encoded by fadE [KPN_00235].
- (S)-3-Hydroxytetradecanoyl-CoA ⇌ H2O + Trans-Tetradec-2-enoyl-CoA in the cytosol. 3-hydroxyacyl-CoA dehydratase (3-hydroxytetradecanoyl-CoA) (EC 4.2.1.17, 4.2.1.74), encoded by fadB [KPN_04340] or yfcX [KPN_02723].
- FAD + Tetradecanoyl-CoA (n-C14:0CoA) ⇌ FADH2 + Trans-Tetradec-2-enoyl-CoA in the cytosol. Acyl-CoA dehydrogenase (tetradecanoyl-CoA) (EC 1.3.3.6, 1.3.8.7, 1.3.8.8), encoded by fadE [KPN_00235].
- (S)-3-Hydroxyhexadecanoyl-CoA ⇌ H2O + Trans-Hexadec-2-enoyl-CoA in the cytosol. 3-hydroxyacyl-CoA dehydratase (3-hydroxyhexadecanoyl-CoA) (EC 4.2.1.17, 4.2.1.74), encoded by fadB [KPN_04340] or yfcX [KPN_02723].
- FAD + Palmitoyl-CoA (n-C16:0CoA) ⇌ FADH2 + Trans-Hexadec-2-enoyl-CoA in the cytosol. Acyl-CoA dehydrogenase (hexadecanoyl-CoA) (EC 1.3.3.6, 1.3.8.7, 1.3.8.8), encoded by fadE [KPN_00235].
- (S)-3-Hydroxybutanoyl-CoA + NAD+ → Acetoacetyl-CoA + H+ + NADH in the cytosol. 3-hydroxyacyl-CoA dehydrogenase (acetoacetyl-CoA) (EC 1.1.1.35), encoded by yfcX [KPN_02723] or fadB [KPN_04340].
- Acetoacetyl-CoA + CoA → 2 Acetyl-CoA in the cytosol. 3-ketoacyl-CoA thiolase (EC 2.3.1.9), encoded by yfcY [KPN_02724] or fadA [KPN_04339].
- Acetyl-CoA + ATP C10H12N5O13P3 + Bicarbonate → ADP C10H12N5O10P2 + H+ + Malonyl CoA C24H33N7O19P3S + Phosphate in the cytosol. Acetyl-CoA carboxylase (EC 6.4.1.2), encoded by accD [KPN_02706] and accC [KPN_03665] and accA [KPN_00198] and accB [KPN_03664].
- Acyl carrier protein + Malonyl CoA C24H33N7O19P3S ⇌ CoA + Malonyl-[acyl-carrier protein] in the cytosol. Malonyl-CoA-ACP transacylase (EC 2.3.1.-, 2.3.1.0, 2.3.1.39), encoded by acpP [KPN_01092] and fabD [KPN_01090].
- Acetyl-ACP + H+ + Malonyl-[acyl-carrier protein] → Acyl carrier protein + Acetoacetyl-ACP + CO2 in the cytosol. Beta-ketoacyl-ACP synthase (EC 2.3.1.-, 2.3.1.179, 2.3.1.180), encoded by fabF [KPN_01093] or fabB [KPN_02713].
- Acyl carrier protein + Acetyl-CoA ⇌ Acetyl-ACP + CoA in the cytosol. Acetyl-CoA ACP transacylase (EC 2.3.1.-, 2.3.1.179, 2.3.1.180), encoded by acpP [KPN_01092] and fabH [KPN_01089].
- Acetyl-CoA + H+ + Malonyl-[acyl-carrier protein] → Acetoacetyl-ACP + CO2 + CoA in the cytosol. Beta-ketoacyl-ACP synthase (2) (EC 2.3.1.180), encoded by fabH [KPN_01089].
- H+ + Malonyl-[acyl-carrier protein] → Acetyl-ACP + CO2 in the cytosol. Malonyl-ACP decarboxylase (EC 2.3.1, 4.1.1.87), encoded by fabB [KPN_02713] or (KPN_01561 and KPN_01560).
- (S)-3-Hydroxyhexanoyl-CoA + NAD+ → 3-Oxohexanoyl-CoA + H+ + NADH in the cytosol. 3-hydroxyacyl-CoA dehydrogenase (3-oxohexanoyl-CoA) (EC 1.1.1.211, 1.1.1.35), encoded by yfcX [KPN_02723] or fadB [KPN_04340].
- 3-Oxohexanoyl-CoA + CoA → Acetyl-CoA + Butanoyl-CoA in the cytosol. Acetyl-CoA C-acyltransferase (butanoyl-CoA) (r) (EC 2.3.1.16, 2.3.1.9), encoded by fadA [KPN_04339] or yfcY [KPN_02724].
- (S)-3-Hydroxyoctanoyl-CoA + NAD+ → 3-Oxooctanoyl-CoA + H+ + NADH in the cytosol. 3-hydroxyacyl-CoA dehydrogenase (3-oxooctanoyl-CoA) (EC 1.1.1.211, 1.1.1.35), encoded by fadB [KPN_04340] or yfcX [KPN_02723].
- 3-Oxooctanoyl-CoA + CoA → Acetyl-CoA + Hexanoyl-CoA (n-C6:0CoA) in the cytosol. Acetyl-CoA C-acyltransferase (hexanoyl-CoA) (r) (EC 2.3.1.9), encoded by fadA [KPN_04339] or yfcY [KPN_02724].
- (S)-3-Hydroxydecanoyl-CoA + NAD+ → 3-Oxodecanoyl-CoA + H+ + NADH in the cytosol. 3-hydroxyacyl-CoA dehydrogenase (3-oxodecanoyl-CoA) (EC 1.1.1.211, 1.1.1.35), encoded by fadB [KPN_04340] or yfcX [KPN_02723].
- 3-Oxodecanoyl-CoA + CoA → Acetyl-CoA + Octanoyl-CoA (n-C8:0CoA) in the cytosol. Acetyl-CoA C-acyltransferase (octanoyl-CoA) (r) (EC 2.3.1.16, 2.3.1.9), encoded by yfcY [KPN_02724] or fadA [KPN_04339].
- (S)-3-Hydroxydodecanoyl-CoA + NAD+ → 3-Oxododecanoyl-CoA + H+ + NADH in the cytosol. 3-hydroxyacyl-CoA dehydrogenase (3-oxododecanoyl-CoA) (EC 1.1.1.211, 1.1.1.35), encoded by fadB [KPN_04340] or yfcX [KPN_02723].
- 3-Oxododecanoyl-CoA + CoA → Acetyl-CoA + Decanoyl-CoA (n-C10:0CoA) in the cytosol. Acetyl-CoA C-acyltransferase (decanoyl-CoA) (r) (EC 2.3.1.9), encoded by fadA [KPN_04339] or yfcY [KPN_02724].
- (S)-3-Hydroxytetradecanoyl-CoA + NAD+ → 3-Oxotetradecanoyl-CoA + H+ + NADH in the cytosol. 3-hydroxyacyl-CoA dehydrogenase (3-oxotetradecanoyl-CoA) (EC 1.1.1.211, 1.1.1.35), encoded by fadB [KPN_04340] or yfcX [KPN_02723].
- 3-Oxotetradecanoyl-CoA + CoA → Acetyl-CoA + Dodecanoyl-CoA (n-C12:0CoA) in the cytosol. Acetyl-CoA C-acyltransferase (dodecanoyl-CoA) (r) (EC 2.3.1.16, 2.3.1.9), encoded by yfcY [KPN_02724] or fadA [KPN_04339].
- (S)-3-Hydroxyhexadecanoyl-CoA + NAD+ → 3-Oxohexadecanoyl-CoA + H+ + NADH in the cytosol. 3-hydroxyacyl-CoA dehydrogenase (3-oxohexadecanoyl-CoA) (EC 1.1.1.211, 1.1.1.35), encoded by yfcX [KPN_02723] or fadB [KPN_04340].
- 3-Oxohexadecanoyl-CoA + CoA → Acetyl-CoA + Tetradecanoyl-CoA (n-C14:0CoA) in the cytosol. Acetyl-CoA C-acyltransferase (tetradecanoyl-CoA) (r) (EC 2.3.1.155, 2.3.1.16, 2.3.1.9), encoded by yfcY [KPN_02724] or fadA [KPN_04339].
- (S)-3-Hydroxyoctadecanoyl-CoA + NAD+ → 3-Oxooctadecanoyl-CoA + H+ + NADH in the cytosol. 3-hydroxyacyl-CoA dehydrogenase (3-oxooctadecanoyl-CoA) (EC 1.1.1.35), encoded by fadB [KPN_04340] or yfcX [KPN_02723].
- 3-Oxooctadecanoyl-CoA + CoA → Acetyl-CoA + Palmitoyl-CoA (n-C16:0CoA) in the cytosol. Acetyl-CoA acyltransferase (hexadecanoyl-CoA), (r), encoded by fadA [KPN_04339] or yfcY [KPN_02724].
- Hexadecenoyl-CoA (n-C16:1CoA) → Trans-Hexadec-2-enoyl-CoA in the cytosol. 3-cis-2-trans-enoyl-CoA isomerase (EC 5.3.3.8), encoded by fadB [KPN_04340].
- Octadecenoyl-CoA (n-C18:1CoA) → Trans-Octadec-2-enoyl-CoA in the cytosol. 3-cis-2-trans-enoyl-CoA isomerase (EC 5.3.3.8), encoded by fadB [KPN_04340].
- Tetradecenoyl-CoA (n-C14:1CoA) → Trans-Tetradec-2-enoyl-CoA in the cytosol. 3-cis-2-trans-enoyl-CoA isomerase (EC 5.3.3.8), encoded by fadB [KPN_04340].